Transport, Outer Membrane in Lactiplantibacillus plantarum WCFS1
Subsystem of community_model_Steady_com (Aruldoss-Immanuel/Community_model), a genome-scale metabolic model of Lactiplantibacillus plantarum WCFS1. It holds 56 reactions and 27 genes.
The model file names no subsystems; reactions are grouped by the subsystem or pathway that their identifiers have in BiGG, VMH, KEGG or MetaCyc, so a group may be only a fragment of its pathway.

1. Guanine transport via diffusion (extracellular to periplasm)
   Guanine [extracellular space] ⇌ Guanine [periplasm]
   Genes: b0411

2. Inosine transport via diffusion (extracellular to periplasm)
   Inosine [extracellular space] ⇌ Inosine [periplasm]
   Genes: b0411

3. Coprogen transport via ton system (extracellular)
   Coprogen [extracellular space] + H+ [periplasm] → Coprogen [periplasm] + H+ [cytosol]
   Genes: b1102 and b1252 and b3005 and b3006

4. MaltoseMaltotriose transport via diffusion (extracellular to periplasm) irreversible
   Maltose [extracellular space] → Maltose [periplasm]
   Genes: b4036

5. Ferric-dicitrate transport via ton system (extracellular)
   Fe(III)dicitrate [extracellular space] + H+ [periplasm] → Fe(III)dicitrate [periplasm] + H+ [cytosol]
   Genes: b1252 and b3005 and b3006 and b4291

6. Fe-enterobactin transport via ton system (extracellular)
   Fe-enterobactin [extracellular space] + H+ [periplasm] → Fe-enterobactin [periplasm] + H+ [cytosol]
   Genes: b0584 and b1252 and b3005 and b3006

7. Maltotriose transport via diffusion (extracellular to periplasm) irreversible
   Maltotriose [extracellular space] → Maltotriose [periplasm]
   Genes: b4036

8. MaltotetraoseMaltotriose transport via diffusion (extracellular to periplasm) irreversible
   Maltotetraose [extracellular space] → Maltotetraose [periplasm]
   Genes: b4036

9. MaltopentaoseMaltotriose transport via diffusion (extracellular to periplasm) irreversible
   Maltopentaose [extracellular space] → Maltopentaose [periplasm]
   Genes: b4036

10. Deoxyuridine transport via diffusion (extracellular to periplasm)
   Deoxyuridine [extracellular space] ⇌ Deoxyuridine [periplasm]
   Genes: b0411

11. Aerobactin secretion (to extracellular)
   Aerobactin minus Fe3 [periplasm] + H+ [periplasm] → Aerobactin minus Fe3 [extracellular space] + H+ [cytosol]

12. Uridine transport via diffusion (extracellular to periplasm)
   Uridine [extracellular space] ⇌ Uridine [periplasm]
   Genes: b0411

13. Protoheme transport irreversible out via diffusion (periplasm to extracellular)
   Protoheme [periplasm] → Protoheme [extracellular space]

14. Fatty acid (dodecanoate) transport via facilitated irreversible diffusion (extracellular to periplasm)
   Dodecanoate (n-C12:0) [extracellular space] → Dodecanoate (n-C12:0) [periplasm]
   Genes: b2344

15. Tetradecanoate transport via facilitated irreversible diffusion (extracellular to periplasm)
   Tetradecanoate (n-C14:0) [extracellular space] → Tetradecanoate (n-C14:0) [periplasm]
   Genes: b2344

16. Hexadecanoate transport via facilitated irreversible diffusion (extracellular to periplasm)
   Hexadecanoate (n-C16:0) [extracellular space] → Hexadecanoate (n-C16:0) [periplasm]
   Genes: b2344

17. Octadecanoate transport via facilitated irreversible diffusion (extracellular to periplasm)
   Octadecanoate (n-C18:0) [extracellular space] → Octadecanoate (n-C18:0) [periplasm]
   Genes: b2344

18. Octadecenoate (n-C18:1) transport via facilitated irreversible diffusion (extracellular to periplasm)
   Octadecenoate (n-C18:1) [extracellular space] → Octadecenoate (n-C18:1) [periplasm]
   Genes: b2344

19. Ferrichrome transport via ton system (extracellular)
   Ferrichrome [extracellular space] + H+ [periplasm] → Ferrichrome [periplasm] + H+ [cytosol]
   Genes: b1252 and b3005 and b3006 and b0150

20. Aerobactin transport via ton system (extracellular)
   Aerobactin [extracellular space] + H+ [periplasm] → Aerobactin [periplasm] + H+ [cytosol]

21. Adenosine transport via diffusion (extracellular to periplasm)
   Adenosine [extracellular space] ⇌ Adenosine [periplasm]
   Genes: b0411

22. Fe(III)hydroxamine transport via ton system (extracellular)
   Fe(III)hydroxamate [extracellular space] + H+ [periplasm] → Fe(III)hydroxamate [periplasm] + H+ [cytosol]
   Genes: b1252 and b3005 and b3006 and b0150

23. 1,4-alpha-D-glucan transport via diffusion (extracellular to periplasm) irreversible, EC 2.4.1.161
   1,4-alpha-D-glucan [extracellular space] → 1,4-alpha-D-glucan [periplasm]
   Genes: b4036

24. Deoxyadenosine transport via diffusion (extracellular to periplasm)
   5'-Deoxyadenosine [extracellular space] ⇌ Deoxyadenosine [periplasm]
   Genes: b0411

25. Deoxycytidine transport via diffusion (extracellular to periplasm)
   Deoxycytidine [extracellular space] ⇌ Deoxycytidine [periplasm]
   Genes: b0411

26. N-acetylneuraminate transport via diffusion (extracellular to periplasm)
   N-Acetylneuraminate [extracellular space] ⇌ N-Acetylneuraminate [periplasm]
   Genes: b4311 or b0929 or b2215

27. Copper transport out via proton antiport
   Cu+ [cytosol] + H+ [extracellular space] → Cu+ [extracellular space] + H+ [cytosol]
   Genes: b0572 and b0574 and b0573 and b0575

28. Tetradecenoate transport via facilitated irreversible diffusion (extracellular to periplasm)
   Tetradecenoate (n-C14:1) [extracellular space] → Tetradecenoate (n-C14:1) [periplasm]
   Genes: b2344

29. Hexadecenoate transport via facilitated irreversible diffusion (extracellular to periplasm)
   Hexadecenoate (n-C16:1) [extracellular space] → Hexadecenoate (n-C16:1) [periplasm]
   Genes: b2344

30. Maltohexaose transport via diffusion (extracellular to periplasm) irreversible
   Maltohexaose [extracellular space] → Maltohexaose [periplasm]
   Genes: b4036

31. Ferric 2,3-dihydroxybenzoylserine transport via ton system (extracellular)
   Ferric 2,3-dihydroxybenzoylserine [extracellular space] + H+ [periplasm] → Ferric 2,3-dihydroxybenzoylserine [periplasm] + H+ [cytosol]
   Genes: (b1252 and b3005 and b3006 and b0805) or (b1252 and b3005 and b3006 and b2155)

32. Ferroxamine transport via ton system (extracellular)
   Generic ferrioxamine-Fe-III [extracellular space] + H+ [periplasm] → Generic ferrioxamine-Fe-III [periplasm] + H+ [cytosol]
   Genes: b0150 and b1252 and b3005 and b3006

33. Myo-inositol phosphate transport via diffusion (extracellular to periplasm)
   Myo-Inositol hexakisphosphate [extracellular space] → Myo-Inositol hexakisphosphate [periplasm]

34. Chloramphenicol transport via TolC system
   Chloramphenicol [periplasm] + H+ [periplasm] → Chloramphenicol [extracellular space] + H+ [cytosol]
   Genes: (b0463 and b3035 and b2470) or (b0463 and b3035 and b0462)

35. Fusidic acid transport via TolC system
   Fusidic acid [periplasm] + H+ [periplasm] → Fusidic acid [extracellular space] + H+ [cytosol]
   Genes: (b0463 and b3035 and b0462) or (b0463 and b3035 and b2470)

36. Minocycline transport via TolC system
   H+ [periplasm] + Minocycline [periplasm] → H+ [cytosol] + Minocycline [extracellular space]
   Genes: (b0463 and b3035 and b2470) or (b0463 and b3035 and b0462)

37. Doxorubicin transport via TolC system
   Doxorubicin [periplasm] + H+ [periplasm] → Doxorubicin [extracellular space] + H+ [cytosol]
   Genes: (b0463 and b3035 and b0462) or (b0463 and b3035 and b2470)

38. Tetracycline transport via TolC system
   H+ [periplasm] + Tetracycline [periplasm] → H+ [cytosol] + Tetracycline [extracellular space]
   Genes: (b0463 and b3035 and b2470) or (b0463 and b3035 and b0462)

39. Methane Transport(extracellular via diffusion)
   Methane [extracellular space] ⇌ Methane [periplasm]

40. 2,3-dihydroxypropane 1-sulfonate transport via diffusion
   2,3-Dihydroxypropane-1-sulfonate [extracellular space] ⇌ 2,3-Dihydroxypropane-1-sulfonate [periplasm]
   Genes: b3875

41. FMN transport, outer membrane
   FMN [periplasm] ⇌ FMN [extracellular space]
   Genes: b0929 or b0241 or b2215 or b1377

42. FAD transport, outer membrane
   FAD [periplasm] ⇌ FAD [extracellular space]
   Genes: b0241 or b2215 or b1377 or b0929

43. 2-Deoxy-D-glucose transport via diffusion (extracellular)
   2 Deoxy D glucose [extracellular space] ⇌ 2 Deoxy D glucose [periplasm]
   Genes: b1377 or b0241 or b2215 or b0929

44. Sulphoquinovose transport via diffusion
   Sulphoquinovose [extracellular space] ⇌ Sulphoquinovose [periplasm]
   Genes: b3875

45. Cob(1)alamin transport via ton system (extermal)
   Cob(I)alamin [extracellular space] + H+ [periplasm] → Cob(I)alamin [periplasm] + H+ [cytosol]
   Genes: b1252 and b3005 and b3006 and b3966

46. Cobinamide transport via ton system (extermal)
   Cobinamide [extracellular space] + H+ [periplasm] → Cobinamide [periplasm] + H+ [cytosol]
   Genes: b1252 and b3005 and b3006 and b3966

47. 1-O-methyl-Beta-D-glucuronate via diffusion (extracellular)
   1-O-methyl-Beta-D-glucuronate [extracellular space] ⇌ 1-O-methyl-Beta-D-glucuronate [periplasm]
   Genes: b1377 or b0241 or b2215 or b0929

48. Ai2 transport, outer membrane
   (2R,4S)-2-methyl-2,3,3,4-tetrahydroxytetrahydrofuran [extracellular space] ⇌ (2R,4S)-2-methyl-2,3,3,4-tetrahydroxytetrahydrofuran [periplasm]
   Genes: b2215 or b0929 or b0241 or b1377

49. Cesium transport via diffusion
   Cesium ion [extracellular space] ⇌ Cesium ion [periplasm]
   Genes: b0929 or b2215 or b0241 or b1377

50. Adenosylcobalimin transport via ton system (extermal)
   Adenosylcobalamin [extracellular space] + H+ [periplasm] → Adenosylcobalamin [periplasm] + H+ [cytosol]
   Genes: b1252 and b3005 and b3006 and b3966

51. Methylphosphonic acid transport via diffusion (extracellular to periplasm)
   Methylphosphonic acid [extracellular space] ⇌ Methylphosphonic acid [periplasm]
   Genes: b0929 or b0241 or b2215 or b1377

52. P-aminobenzoyl glutamate transport via diffusion (extracellular to periplasm)
   4-aminobenzoyl-glutamate [extracellular space] ⇌ 4-aminobenzoyl-glutamate [periplasm]
   Genes: b0241 or b1377 or b2215 or b0929

53. Rifampin transport via diffusion (extracellular to periplasm)
   Rifampin [extracellular space] ⇌ Rifampin [periplasm]
   Genes: none (spontaneous)

54. Rifampin transport via TolC system
   H+ [periplasm] + Rifampin [periplasm] → H+ [cytosol] + Rifampin [extracellular space]
   Genes: (b0463 and b3035 and b0462) or (b0463 and b3035 and b2470)

55. Novobiocin transport via TolC system
   Novobiocin [periplasm] + H+ [periplasm] → H+ [cytosol] + Novobiocin [extracellular space]
   Genes: (b0463 and b3035 and b2470) or (b0463 and b3035 and b0462)

56. Novobiocin transport via diffusion (extracellular to periplasm)
   Novobiocin [extracellular space] ⇌ Novobiocin [periplasm]
   Genes: none (spontaneous)

Genes: b0411, b1102, b1252, b3005, b3006, b4036, b4291, b0584, b2344, b0150, b4311, b0929, b2215, b0572, b0574, b0573, b0575, b0805, b2155, b0463, b3035, b2470, b0462, b3875, b0241, b1377, b3966